One carbon pool by folate in an organism or community that the file does not name
Subsystem of S94_minglc_871_04-11-2021 (andreas-wagner-uzh/community-assembly-2022), a genome-scale metabolic model of an organism or community that the file does not name. It holds 3 reactions.
The model file names no subsystems; reactions are grouped by the subsystem or pathway that their identifiers have in BiGG, VMH, KEGG or MetaCyc, so a group may be only a fragment of its pathway.

1. Dihydrofolate:NADP+ oxidoreductase (R02236)
   NADP + dhf <-> NADPH + H+ + Folate  (cytosol)

2. dihydrofolate reductase (R00940)
   2 NADPH + 2 H+ + Folate -> 2 NADP + Tetrahydrofolate  (cytosol)

3. rxn03005 (R04326)
   H2O + methf + gar -> H+ + Tetrahydrofolate + fgam  (cytosol)